Pantothenate and CoA biosynthesis - Bacillus anthracis Ames
KEGG pathway ban00770
Organism: Bacillus anthracis Ames (Prokaryotes > Bacteria > Bacilli > Bacillus)
Genes are placed on KEGG's reference pathway by orthology. The organism may not use every step.
Class: Metabolism > Metabolism of cofactors and vitamins

[Pantothenate biosynthesis, valine/L-aspartate => pantothenate (module M00119, complete in this genome)]
(1) L-Valine <=> 3-Methyl-2-oxobutanoic acid. L-Valine + 2-Oxoglutarate <=> 3-Methyl-2-oxobutanoic acid + L-Glutamate (R01214, EC 2.6.1.42). Catalysed by branched-chain amino acid aminotransferase: ilvE1 (BA_1416), ilvE2 (BA_1849).
(2) 3-Methyl-2-oxobutanoic acid => 2-Dehydropantoate. 5,10-Methylenetetrahydrofolate + 3-Methyl-2-oxobutanoic acid + H2O <=> Tetrahydrofolate + 2-Dehydropantoate (R01226, EC 2.1.2.11). Catalysed by 3-methyl-2-oxobutanoate hydroxymethyltransferase: panB (BA_1562).
(3) 2-Dehydropantoate <=> (R)-Pantoate. (R)-Pantoate + NADP+ <=> 2-Dehydropantoate + NADPH + H+ (R02472, EC 1.1.1.169). Catalysed by 2-dehydropantoate 2-reductase: panE1 (BA_1884), panE2 (BA_4059).
(4) New starting compound: L-Aspartate => beta-Alanine. L-Aspartate <=> beta-Alanine + CO2 (R00489, EC 4.1.1.11). Catalysed by aspartate 1-decarboxylase: panD (BA_1564).
(5) (R)-Pantoate + beta-Alanine => Pantothenate. ATP + (R)-Pantoate + beta-Alanine <=> AMP + Diphosphate + Pantothenate (R02473, EC 6.3.2.1). Catalysed by pantoate--beta-alanine ligase: panC (BA_1563).

[Coenzyme A biosynthesis, pantothenate => CoA (module M00120, complete in this genome)]
(1) Pantothenate => D-4'-Phosphopantothenate. ATP + Pantothenate <=> ADP + D-4'-Phosphopantothenate (R03018, EC 2.7.1.33). Catalysed by type III pantothenate kinase: BA_0065; type II pantothenate kinase: coaA (BA_2901).
(2) D-4'-Phosphopantothenate => (R)-4'-Phosphopantothenoyl-L-cysteine. CTP + D-4'-Phosphopantothenate + L-Cysteine <=> CMP + Diphosphate + (R)-4'-Phosphopantothenoyl-L-cysteine (R04231, EC 6.3.2.5). Catalysed by phosphopantothenoylcysteine decarboxylase / phosphopantothenate---cysteine ligase: coaBC (BA_4007).
(3) (R)-4'-Phosphopantothenoyl-L-cysteine => Pantetheine 4'-phosphate. (R)-4'-Phosphopantothenoyl-L-cysteine <=> Pantetheine 4'-phosphate + CO2 (R03269, EC 4.1.1.36). Catalysed by phosphopantothenoylcysteine decarboxylase / phosphopantothenate---cysteine ligase: coaBC.
(4) Pantetheine 4'-phosphate <=> Dephospho-CoA. ATP + Pantetheine 4'-phosphate <=> Diphosphate + Dephospho-CoA (R03035, EC 2.7.7.3). Catalysed by pantetheine-phosphate adenylyltransferase: coaD (BA_4139).
(5) Dephospho-CoA => CoA. ATP + Dephospho-CoA <=> ADP + CoA (R00130, EC 2.7.1.24). Catalysed by dephospho-CoA kinase: coaE (BA_4828).

[Further reactions]
  3-Aminopropanal => beta-Alanine. 3-Aminopropanal + NAD+ + H2O <=> beta-Alanine + NADH + H+ (R00904, EC 1.2.1.3). Catalysed by aldehyde dehydrogenase (NAD+): BA_1296, BA_2831, dhaS (BA_3609).
  CoA + Apo-[acyl-carrier protein] => Acyl-carrier protein + Adenosine 3',5'-bisphosphate. CoA + Apo-[acyl-carrier protein] <=> Adenosine 3',5'-bisphosphate + Acyl-carrier protein (R01625, EC 2.7.8.7, 2.7.8.-). Catalysed by holo-[acyl-carrier protein] synthase: acpS (BA_0250); 4'-phosphopantetheinyl transferase: BA_2375.
  Pyruvate => (S)-2-Acetolactate. (S)-2-Acetolactate + CO2 <=> 2 Pyruvate (R00226, EC 2.2.1.6). Catalysed by acetolactate synthase I/II/III large subunit: alsS (BA_0866), ilvB (BA_1417), ilvB2 (BA_1850); acetolactate synthase I/III small subunit: ilvN (BA_1418).
  (S)-2-Acetolactate => (R)-2,3-Dihydroxy-3-methylbutanoate. (R)-2,3-Dihydroxy-3-methylbutanoate + NADP+ <=> (S)-2-Acetolactate + NADPH + H+ (R04439, EC 1.1.1.86). Catalysed by ketol-acid reductoisomerase: ilvC1 (BA_1419), ilvC2 (BA_1852).
  (R)-2,3-Dihydroxy-3-methylbutanoate => 3-Methyl-2-oxobutanoic acid. (R)-2,3-Dihydroxy-3-methylbutanoate <=> 3-Methyl-2-oxobutanoic acid + H2O (R04441, EC 4.2.1.9). Catalysed by dihydroxy-acid dehydratase: ilvD (BA_1853).
  Pantetheine => Pantetheine 4'-phosphate. ATP + Pantetheine <=> ADP + Pantetheine 4'-phosphate (R02971, EC 2.7.1.33). Catalysed by type III pantothenate kinase: BA_0065; type II pantothenate kinase: coaA.
  N-((R)-Pantothenoyl)-L-cysteine => (R)-4'-Phosphopantothenoyl-L-cysteine. ATP + N-((R)-Pantothenoyl)-L-cysteine <=> ADP + (R)-4'-Phosphopantothenoyl-L-cysteine (R04391, EC 2.7.1.33). Catalysed by type III pantothenate kinase: BA_0065; type II pantothenate kinase: coaA.

[Modules complete in this genome]
  Valine/isoleucine biosynthesis, pyruvate => valine / 2-oxobutanoate => isoleucine (M00019)
  Pantothenate biosynthesis, valine/L-aspartate => pantothenate (M00119)
  Coenzyme A biosynthesis, pantothenate => CoA (M00120)
